Fatty acid synthesis in Enterococcus faecalis T12
Subsystem of AGORA2 Enterococcus faecalis T12, a genome-scale metabolic model of Enterococcus faecalis T12, version 2.01. It holds 109 reactions and 6 genes.

1. 2-methylpropionyl-ACPmalonyl-[acyl-carrier-protein] C-acyltransferase (decarboxylating) (3OAS2M3), EC 2.3.1.41
   2-methylpropionyl-ACP,isobutyryl-ACP + H+ + Malonyl-[acyl-carrier protein] → 4-methyl-3-oxo-pentanoyl-ACP + acyl carrier protein + CO2  (cytosol)
   Genes: WME_RS16010 and (WME_RS15985 or WME_RS05165)

2. 4-methyl-3-oxo-pentanoyl-ACPNADP+ oxidoreductase (3OAR4M5), EC 1.1.1.100
   4-methyl-3-oxo-pentanoyl-ACP + H+ + NADPH ⇌ 4-methyl-3-hydroxy-pentanoyl-ACP + NADP+  (cytosol)
   Genes: WME_RS15990

3. 3-methylbutanoyl-ACPmalonyl-[acyl-carrier-protein] C-acyltransferase (decarboxylating) (3OAS3M4), EC 2.3.1.41
   3-methylbutanoyl-ACP,isovaleryl-ACP + H+ + Malonyl-[acyl-carrier protein] → 5-methyl-3-oxo-hexanoyl-ACP + acyl carrier protein + CO2  (cytosol)
   Genes: WME_RS16010 and (WME_RS15985 or WME_RS05165)

4. 5-methyl-3-oxo-hexanoyl-ACPNADP+ oxidoreductase (3OAR5M6), EC 1.1.1.100
   5-methyl-3-oxo-hexanoyl-ACP + H+ + NADPH ⇌ 5-methyl-3-hydroxy-hexanoyl-ACP + NADP+  (cytosol)
   Genes: WME_RS15990

5. 5-methyl-3-hydroxy-hexanoyl-ACP hydro-lyase (3HAD5M6), EC 4.2.1.59
   5-methyl-3-hydroxy-hexanoyl-ACP → 5-methyl-trans-hex-2-enoyl-ACP + H2O  (cytosol)

6. 5-methyl-trans-hex-2-enoyl-ACPNAD+ oxidoreductase (A-specific) (EAR5M6x), EC 1.3.1.9
   5-methyl-trans-hex-2-enoyl-ACP + H+ + NADH → 5-methyl-hexanoyl-ACP + NAD+  (cytosol)
   Genes: WME_RS05160

7. 5-methyl-hexanoyl-ACPmalonyl-[acyl-carrier-protein] C-acyltransferase (decarboxylating) (3OAS5M6), EC 2.3.1.41
   5-methyl-hexanoyl-ACP + H+ + Malonyl-[acyl-carrier protein] → 7-methyl-3-oxo-octanoyl-ACP + acyl carrier protein + CO2  (cytosol)
   Genes: WME_RS16010 and (WME_RS15985 or WME_RS05165)

8. 7-methyl-3-oxo-octanoyl-ACPNADP+ oxidoreductase (3OAR7M8), EC 1.1.1.100
   7-methyl-3-oxo-octanoyl-ACP + H+ + NADPH ⇌ 7-methyl-3-hydroxy-octanoyl-ACP + NADP+  (cytosol)
   Genes: WME_RS15990

9. 7-methyl-3-hydroxy-octanoyl-ACP hydro-lyase (3HAD7M8), EC 4.2.1.59
   7-methyl-3-hydroxy-octanoyl-ACP → 7-methyl-trans-oct-2-enoyl-ACP + H2O  (cytosol)

10. 7-methyl-trans-oct-2-enoyl-ACPNAD+ oxidoreductase (A-specific) (EAR7M8x), EC 1.3.1.9
   7-methyl-trans-oct-2-enoyl-ACP + H+ + NADH → 7-methyl-octanoyl-ACP + NAD+  (cytosol)
   Genes: WME_RS05160

11. 7-methyl-octanoyl-ACPmalonyl-[acyl-carrier-protein] C-acyltransferase (decarboxylating) (3OAS7M8), EC 2.3.1.41
   7-methyl-octanoyl-ACP + H+ + Malonyl-[acyl-carrier protein] → 9-methyl-3-oxo-decanoyl-ACP + acyl carrier protein + CO2  (cytosol)
   Genes: (WME_RS15985 or WME_RS05165) and WME_RS16010

12. 9-methyl-3-oxo-decanoyl-ACPNADP+ oxidoreductase (3OAR9M10), EC 1.1.1.100
   9-methyl-3-oxo-decanoyl-ACP + H+ + NADPH ⇌ 9-methyl-3-hydroxy-decanoyl-ACP + NADP+  (cytosol)
   Genes: WME_RS15990

13. 9-methyl-3-hydroxy-decanoyl-ACP hydro-lyase (3HAD9M10), EC 4.2.1.59
   9-methyl-3-hydroxy-decanoyl-ACP → 9-methyl-trans-dec-2-enoyl-ACP + H2O  (cytosol)

14. 9-methyl-trans-dec-2-enoyl-ACPNAD+ oxidoreductase (A-specific) (EAR9M10x), EC 1.3.1.9
   9-methyl-trans-dec-2-enoyl-ACP + H+ + NADH → 9-methyl-decanoyl-ACP + NAD+  (cytosol)
   Genes: WME_RS05160

15. 9-methyl-decanoyl-ACPmalonyl-[acyl-carrier-protein] C-acyltransferase (decarboxylating) (3OAS9M10), EC 2.3.1.41
   9-methyl-decanoyl-ACP + H+ + Malonyl-[acyl-carrier protein] → 11-methyl-3-oxo-dodecanoyl-ACP + acyl carrier protein + CO2  (cytosol)
   Genes: WME_RS16010 and (WME_RS15985 or WME_RS05165)

16. 11-methyl-3-oxo-dodecanoyl-ACPNADP+ oxidoreductase (3OAR11M12), EC 1.1.1.100
   11-methyl-3-oxo-dodecanoyl-ACP + H+ + NADPH ⇌ 11-methyl-3-hydroxy-dodecanoyl-ACP + NADP+  (cytosol)
   Genes: WME_RS15990

17. 11-methyl-3-hydroxy-dodecanoyl-ACP hydro-lyase (3HAD11M12), EC 4.2.1.59
   11-methyl-3-hydroxy-dodecanoyl-ACP → 11-methyl-trans-dodec-2-enoyl-ACP + H2O  (cytosol)

18. 11-methyl-trans-dodec-2-enoyl-ACPNAD+ oxidoreductase (A-specific) (EAR11M12x), EC 1.3.1.9
   11-methyl-trans-dodec-2-enoyl-ACP + H+ + NADH → 11-methyl-dodecanoyl-ACP + NAD+  (cytosol)
   Genes: WME_RS05160

19. 11-methyl-dodecanoyl-ACPmalonyl-[acyl-carrier-protein] C-acyltransferase (decarboxylating) (3OAS11M12), EC 2.3.1.41
   11-methyl-dodecanoyl-ACP + H+ + Malonyl-[acyl-carrier protein] → 13-methyl-3-oxo-tetra-decanoyl-ACP + acyl carrier protein + CO2  (cytosol)
   Genes: WME_RS16010 and (WME_RS05165 or WME_RS15985)

20. 13-methyl-3-oxo-tetra-decanoyl-ACPNADP+ oxidoreductase (3OAR13M14), EC 1.1.1.100
   13-methyl-3-oxo-tetra-decanoyl-ACP + H+ + NADPH ⇌ 13-methyl-3-hydroxy-tetra-decanoyl-ACP + NADP+  (cytosol)
   Genes: WME_RS15990

21. 13-methyl-3-hydroxy-tetra-decanoyl-ACP hydro-lyase (3HAD13M14), EC 4.2.1.59
   13-methyl-3-hydroxy-tetra-decanoyl-ACP → 13-methyl-trans-tetra-dec-2-enoyl-ACP + H2O  (cytosol)

22. 13-methyl-trans-tetra-dec-2-enoyl-ACPNAD+ oxidoreductase (A-specific) (EAR13M14x), EC 1.3.1.9
   13-methyl-trans-tetra-dec-2-enoyl-ACP + H+ + NADH → 13-methyl-tetra-decanoyl-ACP + NAD+  (cytosol)
   Genes: WME_RS05160

23. 13-methyl-tetra-decanoyl-ACPmalonyl-[acyl-carrier-protein] C-acyltransferase (decarboxylating) (3OAS13M14), EC 2.3.1.41
   13-methyl-tetra-decanoyl-ACP + H+ + Malonyl-[acyl-carrier protein] → 15-methyl-3-oxo-hexa-decanoyl-ACP + acyl carrier protein + CO2  (cytosol)
   Genes: WME_RS16010 and (WME_RS15985 or WME_RS05165)

24. 15-methyl-3-oxo-hexa-decanoyl-ACPNADP+ oxidoreductase (3OAR15M16), EC 1.1.1.100
   15-methyl-3-oxo-hexa-decanoyl-ACP + H+ + NADPH ⇌ 15-methyl-3-hydroxy-hexa-decanoyl-ACP + NADP+  (cytosol)
   Genes: WME_RS15990

25. 15-methyl-3-hydroxy-hexa-decanoyl-ACP hydro-lyase (3HAD15M16), EC 4.2.1.59
   15-methyl-3-hydroxy-hexa-decanoyl-ACP → 15-methyl-trans-hexa-dec-2-enoyl-ACP + H2O  (cytosol)

26. 15-methyl-trans-hexa-dec-2-enoyl-ACPNAD+ oxidoreductase (A-specific) (EAR15M16x), EC 1.3.1.9
   15-methyl-trans-hexa-dec-2-enoyl-ACP + H+ + NADH → 15-methyl-hexa-decanoyl-ACP + NAD+  (cytosol)
   Genes: WME_RS05160

27. 4-methyl-3-oxo-hexanoyl-ACPmalonyl-[acyl-carrier-protein] C-acyltransferase (decarboxylating) (3OAS4M3O6), EC 2.3.1.41
   2-methylbutanoyl-ACP,2-methylbutyryl-ACP + H+ + Malonyl-[acyl-carrier protein] → 4-methyl-3-oxo-hexanoyl-ACP + acyl carrier protein + CO2  (cytosol)
   Genes: WME_RS16010 and (WME_RS05165 or WME_RS15985)

28. 4-methyl-3-oxo-hexanoyl-ACPNADP+ oxidoreductase (3OAR4M6), EC 1.1.1.100
   4-methyl-3-oxo-hexanoyl-ACP + H+ + NADPH ⇌ 4-methyl-3-hydroxy-hexanoyl-ACP + NADP+  (cytosol)
   Genes: WME_RS15990

29. 4-methyl-3-hydroxy-hexanoyl-ACP hydro-lyase (3HAD4M6), EC 4.2.1.59
   4-methyl-3-hydroxy-hexanoyl-ACP → 4-methyl-trans-hex-2-enoyl-ACP + H2O  (cytosol)

30. 4-methyl-trans-hex-2-enoyl-ACPNAD+ oxidoreductase (A-specific) (EAR4M6x), EC 1.3.1.9
   4-methyl-trans-hex-2-enoyl-ACP + H+ + NADH → 4-methyl-hexanoyl-ACP + NAD+  (cytosol)
   Genes: WME_RS05160

31. 4-methyl-hexanoyl-ACPmalonyl-[acyl-carrier-protein] C-acyltransferase (decarboxylating) (3OAS4M6), EC 2.3.1.41
   4-methyl-hexanoyl-ACP + H+ + Malonyl-[acyl-carrier protein] → 6-methyl-3-oxo-octanoyl-ACP + acyl carrier protein + CO2  (cytosol)
   Genes: WME_RS16010 and (WME_RS05165 or WME_RS15985)

32. 6-methyl-3-oxo-octanoyl-ACPNADP+ oxidoreductase (3OAR6M8), EC 1.1.1.100
   6-methyl-3-oxo-octanoyl-ACP + H+ + NADPH ⇌ 6-methyl-3-hydroxy-octanoyl-ACP + NADP+  (cytosol)
   Genes: WME_RS15990

33. 6-methyl-3-hydroxy-octanoyl-ACP hydro-lyase (3HAD6M8), EC 4.2.1.59
   6-methyl-3-hydroxy-octanoyl-ACP → 6-methyl-trans-oct-2-enoyl-ACP + H2O  (cytosol)

34. 6-methyl-trans-oct-2-enoyl-ACPNAD+ oxidoreductase (A-specific) (EAR6M8x), EC 1.3.1.9
   6-methyl-trans-oct-2-enoyl-ACP + H+ + NADH → 6-methyl-octanoyl-ACP + NAD+  (cytosol)
   Genes: WME_RS05160

35. 6-methyl-octanoyl-ACPmalonyl-[acyl-carrier-protein] C-acyltransferase (decarboxylating) (3OAS6M8), EC 2.3.1.41
   6-methyl-octanoyl-ACP + H+ + Malonyl-[acyl-carrier protein] → 8-methyl-3-oxo-decanoyl-ACP + acyl carrier protein + CO2  (cytosol)
   Genes: (WME_RS15985 or WME_RS05165) and WME_RS16010

36. 8-methyl-3-oxo-decanoyl-ACPNADP+ oxidoreductase (3OAR8M10), EC 1.1.1.100
   8-methyl-3-oxo-decanoyl-ACP + H+ + NADPH ⇌ 8-methyl-3-hydroxy-decanoyl-ACP + NADP+  (cytosol)
   Genes: WME_RS15990

37. 8-methyl-3-hydroxy-decanoyl-ACP hydro-lyase (3HAD8M10), EC 4.2.1.59
   8-methyl-3-hydroxy-decanoyl-ACP → 8-methyl-trans-dec-2-enoyl-ACP + H2O  (cytosol)

38. 8-methyl-trans-dec-2-enoyl-ACPNAD+ oxidoreductase (A-specific) (EAR8M10x), EC 1.3.1.9
   8-methyl-trans-dec-2-enoyl-ACP + H+ + NADH → 8-methyl-decanoyl-ACP + NAD+  (cytosol)
   Genes: WME_RS05160

39. 8-methyl-decanoyl-ACPmalonyl-[acyl-carrier-protein] C-acyltransferase (decarboxylating) (3OAS8M10), EC 2.3.1.41
   8-methyl-decanoyl-ACP + H+ + Malonyl-[acyl-carrier protein] → 10-methyl-3-oxo-dodecanoyl-ACP + acyl carrier protein + CO2  (cytosol)
   Genes: (WME_RS15985 or WME_RS05165) and WME_RS16010

40. 10-methyl-3-oxo-dodecanoyl-ACPNADP+ oxidoreductase (3OAR10M12), EC 1.1.1.100
   10-methyl-3-oxo-dodecanoyl-ACP + H+ + NADPH ⇌ 10-methyl-3-hydroxy-dodecanoyl-ACP + NADP+  (cytosol)
   Genes: WME_RS15990

41. 10-methyl-3-hydroxy-dodecanoyl-ACP hydro-lyase (3HAD10M12), EC 4.2.1.59
   10-methyl-3-hydroxy-dodecanoyl-ACP → 10-methyl-trans-dodec-2-enoyl-ACP + H2O  (cytosol)

42. 10-methyl-trans-dodec-2-enoyl-ACPNAD+ oxidoreductase (A-specific) (EAR10M12x), EC 1.3.1.9
   10-methyl-trans-dodec-2-enoyl-ACP + H+ + NADH → 10-methyl-dodecanoyl-ACP + NAD+  (cytosol)
   Genes: WME_RS05160

43. 10-methyl-dodecanoyl-ACPmalonyl-[acyl-carrier-protein] C-acyltransferase (decarboxylating) (3OAS10M12), EC 2.3.1.41
   10-methyl-dodecanoyl-ACP + H+ + Malonyl-[acyl-carrier protein] → 12-methyl-3-oxo-tetra-decanoyl-ACP + acyl carrier protein + CO2  (cytosol)
   Genes: WME_RS16010 and (WME_RS05165 or WME_RS15985)

44. 12-methyl-3-oxo-tetra-decanoyl-ACPNADP+ oxidoreductase (3OAR12M14), EC 1.1.1.100
   12-methyl-3-oxo-tetra-decanoyl-ACP + H+ + NADPH ⇌ 12-methyl-3-hydroxy-tetra-decanoyl-ACP + NADP+  (cytosol)
   Genes: WME_RS15990

45. 12-methyl-3-hydroxy-tetra-decanoyl-ACP hydro-lyase (3HAD12M14), EC 4.2.1.59
   12-methyl-3-hydroxy-tetra-decanoyl-ACP → 12-methyl-trans-tetra-dec-2-enoyl-ACP + H2O  (cytosol)

46. 12-methyl-trans-tetra-dec-2-enoyl-ACPNAD+ oxidoreductase (A-specific) (EAR12M14x), EC 1.3.1.9
   12-methyl-trans-tetra-dec-2-enoyl-ACP + H+ + NADH → 12-methyl-tetra-decanoyl-ACP + NAD+  (cytosol)
   Genes: WME_RS05160

47. 12-methyl-tetra-decanoyl-ACPmalonyl-[acyl-carrier-protein] C-acyltransferase (decarboxylating) (3OAS12M14), EC 2.3.1.41
   12-methyl-tetra-decanoyl-ACP + H+ + Malonyl-[acyl-carrier protein] → 14-methyl-3-oxo-hexa-decanoyl-ACP + acyl carrier protein + CO2  (cytosol)
   Genes: WME_RS16010 and (WME_RS15985 or WME_RS05165)

48. 14-methyl-3-oxo-hexa-decanoyl-ACPNADP+ oxidoreductase (3OAR14M16), EC 1.1.1.100
   14-methyl-3-oxo-hexa-decanoyl-ACP + H+ + NADPH ⇌ 14-methyl-3-hydroxy-hexa-decanoyl-ACP + NADP+  (cytosol)
   Genes: WME_RS15990

49. 14-methyl-3-hydroxy-hexa-decanoyl-ACP hydro-lyase (3HAD14M16), EC 4.2.1.59
   14-methyl-3-hydroxy-hexa-decanoyl-ACP → 14-methyl-trans-hexa-dec-2-enoyl-ACP + H2O  (cytosol)

50. 14-methyl-trans-hexa-dec-2-enoyl-ACPNAD+ oxidoreductase (A-specific) (EAR14M16x), EC 1.3.1.9
   14-methyl-trans-hexa-dec-2-enoyl-ACP + H+ + NADH → 14-methyl-hexa-decanoyl-ACP + NAD+  (cytosol)
   Genes: WME_RS05160

51. 10-methyl-trans-undec-2-enoyl-ACPNAD+ oxidoreductase (A-specific) (EAR10M11x), EC 1.3.1.9
   10-methyl-trans-undec-2-enoyl-ACP + H+ + NADH → 10-methyl-undecanoyl-ACP + NAD+  (cytosol)
   Genes: WME_RS05160

52. 10-methyl-undecanoyl-ACPmalonyl-[acyl-carrier-protein] C-acyltransferase (decarboxylating) (3OAS10M11), EC 2.3.1.41
   10-methyl-undecanoyl-ACP + H+ + Malonyl-[acyl-carrier protein] → 12-methyl-3-oxo-tridecanoyl-ACP + acyl carrier protein + CO2  (cytosol)
   Genes: WME_RS16010 and (WME_RS05165 or WME_RS15985)

53. 12-methyl-3-oxo-tridecanoyl-ACPNADP+ oxidoreductase (3OAR12M13), EC 1.1.1.100
   12-methyl-3-oxo-tridecanoyl-ACP + H+ + NADPH ⇌ 12-methyl-3-hydroxy-tridecanoyl-ACP + NADP+  (cytosol)
   Genes: WME_RS15990

54. 12-methyl-trans-tridec-2-enoyl-ACPNAD+ oxidoreductase (A-specific) (EAR12M13x), EC 1.3.1.9
   12-methyl-trans-tridec-2-enoyl-ACP + H+ + NADH → 12-methyl-tridecanoyl-ACP + NAD+  (cytosol)
   Genes: WME_RS05160

55. 12-methyl-tridecanoyl-ACPmalonyl-[acyl-carrier-protein] C-acyltransferase (decarboxylating) (3OAS12M13), EC 2.3.1.41
   12-methyl-tridecanoyl-ACP + H+ + Malonyl-[acyl-carrier protein] → 14-methyl-3-oxo-pentadecanoyl-ACP + acyl carrier protein + CO2  (cytosol)
   Genes: (WME_RS15985 or WME_RS05165) and WME_RS16010

56. 14-methyl-3-oxo-pentadecanoyl-ACPNADP+ oxidoreductase (3OAR14M15), EC 1.1.1.100
   14-methyl-3-oxo-pentadecanoyl-ACP + H+ + NADPH ⇌ 14-methyl-3-hydroxy-pentadecanoyl-ACP + NADP+  (cytosol)
   Genes: WME_RS15990

57. 14-methyl-trans-pentadec-2-enoyl-ACPNAD+ oxidoreductase (A-specific) (EAR14M15x), EC 1.3.1.9
   14-methyl-trans-pentadec-2-enoyl-ACP + H+ + NADH → 14-methyl-pentadecanoyl-ACP + NAD+  (cytosol)
   Genes: WME_RS05160

58. 4-methyl-trans-pent-2-enoyl-ACPNAD+ oxidoreductase (A-specific) (EAR4M5x), EC 1.3.1.9
   4-methyl-trans-pent-2-enoyl-ACP + H+ + NADH → 4-methyl-pentanoyl-ACP + NAD+  (cytosol)
   Genes: WME_RS05160

59. 4-methyl-pentanoyl-ACPmalonyl-[acyl-carrier-protein] C-acyltransferase (decarboxylating) (3OAS4M5), EC 2.3.1.41
   4-methyl-pentanoyl-ACP + H+ + Malonyl-[acyl-carrier protein] → 6-methyl-3-oxo-heptanoyl-ACP + acyl carrier protein + CO2  (cytosol)
   Genes: WME_RS16010 and (WME_RS15985 or WME_RS05165)

60. 6-methyl-3-oxo-heptanoyl-ACPNADP+ oxidoreductase (3OAR6M7), EC 1.1.1.100
   6-methyl-3-oxo-heptanoyl-ACP + H+ + NADPH ⇌ 6-methyl-3-hydroxy-heptanoyl-ACP + NADP+  (cytosol)
   Genes: WME_RS15990

61. 6-methyl-trans-hept-2-enoyl-ACPNAD+ oxidoreductase (A-specific) (EAR6M7x), EC 1.3.1.9
   6-methyl-trans-hept-2-enoyl-ACP + H+ + NADH → 6-methyl-heptanoyl-ACP + NAD+  (cytosol)
   Genes: WME_RS05160

62. 6-methyl-heptanoyl-ACPmalonyl-[acyl-carrier-protein] C-acyltransferase (decarboxylating) (3OAS6M7), EC 2.3.1.41
   6-methyl-heptanoyl-ACP + H+ + Malonyl-[acyl-carrier protein] → 8-methyl-3-oxo-nonanoyl-ACP + acyl carrier protein + CO2  (cytosol)
   Genes: (WME_RS05165 or WME_RS15985) and WME_RS16010

63. 8-methyl-3-oxo-nonanoyl-ACPNADP+ oxidoreductase (3OAR8M9), EC 1.1.1.100
   8-methyl-3-oxo-nonanoyl-ACP + H+ + NADPH ⇌ 8-methyl-3-hydroxy-nonanoyl-ACP + NADP+  (cytosol)
   Genes: WME_RS15990

64. 8-methyl-trans-non-2-enoyl-ACPNAD+ oxidoreductase (A-specific) (EAR8M9x), EC 1.3.1.9
   8-methyl-trans-non-2-enoyl-ACP + H+ + NADH → 8-methyl-nonanoyl-ACP + NAD+  (cytosol)
   Genes: WME_RS05160

65. 8-methyl-nonanoyl-ACPmalonyl-[acyl-carrier-protein] C-acyltransferase (decarboxylating) (3OAS8M9), EC 2.3.1.41
   8-methyl-nonanoyl-ACP + H+ + Malonyl-[acyl-carrier protein] → 10-methyl-3-oxo-undecanoyl-ACP + acyl carrier protein + CO2  (cytosol)
   Genes: (WME_RS15985 or WME_RS05165) and WME_RS16010

66. 10-methyl-3-oxo-undecanoyl-ACPNADP+ oxidoreductase (3OAR10M11), EC 1.1.1.100
   10-methyl-3-oxo-undecanoyl-ACP + H+ + NADPH ⇌ 10-methyl-3-hydroxy-undecanoyl-ACP + NADP+  (cytosol)
   Genes: WME_RS15990

67. Fatty-Acid- Coenzyme A Ligase (Tetradecanoate) (FACOAL140i), EC 6.2.1.3
   ATP + CoA + tetradecanoate (n-C14:0) → AMP + Diphosphate + Tetradecanoyl-CoA (n-C14:0CoA)  (cytosol)
   Genes: WME_RS05635

68. C160 Fatty Acid Activation (FACOAL160i), EC 6.2.1.3
   ATP + CoA + Hexadecanoate (n-C16:0) → AMP + Palmitoyl-CoA (n-C16:0CoA) + Diphosphate  (cytosol)
   Genes: WME_RS05635

69. Fatty-Acid- Coenzyme A Ligase (Hexadecenoate) (FACOAL161)
   ATP + CoA + Hexadecenoate (n-C16:1) ⇌ AMP + Hexadecenoyl-CoA (n-C16:1CoA) + Diphosphate  (cytosol)
   Genes: WME_RS05635

70. C180 Fatty Acid Activation (FACOAL180i), EC 6.2.1.3
   ATP + CoA + octadecanoate (n-C18:0) → AMP + Diphosphate + Stearoyl-CoA (n-C18:0CoA)  (cytosol)
   Genes: WME_RS05635

71. C181 Fatty Acid Activation (FACOAL181i), EC 6.2.1.3
   ATP + CoA + octadecenoate (n-C18:1) → AMP + Octadecenoyl-CoA (n-C18:1CoA) + Diphosphate  (cytosol)
   Genes: WME_RS05635

72. fatty-acid--CoA ligase (ANTEISO15) (FACOALAI15), EC 6.2.1.3
   ATP + CoA + Fatty acid (Anteiso-C15:0) ⇌ fa4coa,Anteiso-C15:0 CoA Anteisopentadecanoyl-CoA + AMP + Diphosphate  (cytosol)
   Genes: WME_RS05635

73. fatty-acid--CoA ligase (ANTEISO17) (FACOALAI17), EC 6.2.1.3
   ATP + CoA + Fatty acid (Anteiso-C17:0) ⇌ fa12coa,Anteiso-C17:0 CoA Anteisoheptadecanoyl-CoA + AMP + Diphosphate  (cytosol)
   Genes: WME_RS05635

74. fatty-acid--CoA ligase (ISO14) (FACOALI14), EC 6.2.1.3
   ATP + CoA + Fatty acid (Iso-C14:0) ⇌ AMP + fa1coa,Iso-C14:0 CoA Isotetradecanoyl-CoA + Diphosphate  (cytosol)
   Genes: WME_RS05635

75. fatty-acid--CoA ligase (ISO15) (FACOALI15), EC 6.2.1.3
   ATP + CoA + Fatty acid (Iso-C15:0) ⇌ AMP + fa3coa,Iso-C15:0 CoA Isopentadecanoyl-CoA + Diphosphate  (cytosol)
   Genes: WME_RS05635

76. fatty-acid--CoA ligase (ISO16) (FACOALI16), EC 6.2.1.3
   ATP + CoA + Fatty acid (iso-C16:0) ⇌ AMP + fa6coa,Iso-C16:0 CoA Isohexadecanoyl-CoA + Diphosphate  (cytosol)
   Genes: WME_RS05635

77. fatty-acid--CoA ligase (ISO17) (FACOALI17), EC 6.2.1.3
   ATP + CoA + Fatty acid (Iso-C17:0) ⇌ AMP + fa11coa, Iso-C17:0 CoA Isoheptadecanoyl-CoA + Diphosphate  (cytosol)
   Genes: WME_RS05635

78. beta-ketoacyl-ACP synthase (KAS14), EC 2.3.1.41
   Acetyl-ACP + H+ + Malonyl-[acyl-carrier protein] → acyl carrier protein + Acetoacetyl-ACP + CO2  (cytosol)
   Genes: WME_RS16010 and (WME_RS05165 or WME_RS15985)

79. 3-oxoacyl-[acyl-carrier-protein] reductase (n-C4:0) (3OAR40), EC 1.1.1.100
   Acetoacetyl-ACP + H+ + NADPH ⇌ (3R)-3-Hydroxyacyl-[acyl-carrier protein] + NADP+  (cytosol)
   Genes: WME_RS15990

80. 3-hydroxyacyl-[acyl-carrier-protein] dehydratase (n-C4:0) (3HAD40), EC 4.2.1.59
   (3R)-3-Hydroxyacyl-[acyl-carrier protein] → But-2-enoyl-[acyl-carrier protein] + H2O  (cytosol)

81. enoyl-[acyl-carrier-protein] reductase (NADH) (n-C4:0) (EAR40x), EC 1.3.1.9
   But-2-enoyl-[acyl-carrier protein] + H+ + NADH → Butyryl-ACP (n-C4:0ACP) + NAD+  (cytosol)
   Genes: WME_RS05160

82. 3-oxoacyl-[acyl-carrier-protein] synthase (n-C6:0) (3OAS60), EC 2.3.1.41
   Butyryl-ACP (n-C4:0ACP) + H+ + Malonyl-[acyl-carrier protein] → 3-Oxohexanoyl-[acyl-carrier protein] + acyl carrier protein + CO2  (cytosol)
   Genes: WME_RS16010 and (WME_RS05165 or WME_RS15985)

83. 3-oxoacyl-[acyl-carrier-protein] reductase (n-C6:0) (3OAR60), EC 1.1.1.100
   3-Oxohexanoyl-[acyl-carrier protein] + H+ + NADPH ⇌ (R)-3-Hydroxyhexanoyl-[acyl-carrier protein] + NADP+  (cytosol)
   Genes: WME_RS15990

84. 3-hydroxyacyl-[acyl-carrier-protein] dehydratase (n-C6:0) (3HAD60), EC 4.2.1.59
   (R)-3-Hydroxyhexanoyl-[acyl-carrier protein] → H2O + trans-Hex-2-enoyl-[acyl-carrier protein]  (cytosol)

85. enoyl-[acyl-carrier-protein] reductase (NADH) (n-C6:0) (EAR60x), EC 1.3.1.9
   H+ + NADH + trans-Hex-2-enoyl-[acyl-carrier protein] → Hexanoyl-ACP (n-C6:0ACP) + NAD+  (cytosol)
   Genes: WME_RS05160

86. 3-oxoacyl-[acyl-carrier-protein] synthase (n-C8:0) (3OAS80), EC 2.3.1.41
   H+ + Hexanoyl-ACP (n-C6:0ACP) + Malonyl-[acyl-carrier protein] → 3-Oxooctanoyl-[acyl-carrier protein] + acyl carrier protein + CO2  (cytosol)
   Genes: WME_RS16010 and (WME_RS15985 or WME_RS05165)

87. 3-oxoacyl-[acyl-carrier-protein] reductase (n-C8:0) (3OAR80), EC 1.1.1.100
   3-Oxooctanoyl-[acyl-carrier protein] + H+ + NADPH ⇌ (R)-3-Hydroxyoctanoyl-[acyl-carrier protein] + NADP+  (cytosol)
   Genes: WME_RS15990

88. 3-hydroxyacyl-[acyl-carrier-protein] dehydratase (n-C8:0) (3HAD80), EC 4.2.1.59
   (R)-3-Hydroxyoctanoyl-[acyl-carrier protein] → H2O + trans-Oct-2-enoyl-[acyl-carrier protein]  (cytosol)

89. enoyl-[acyl-carrier-protein] reductase (NADH) (n-C8:0) (EAR80x), EC 1.3.1.9
   H+ + NADH + trans-Oct-2-enoyl-[acyl-carrier protein] → NAD+ + Octanoyl-ACP (n-C8:0ACP)  (cytosol)
   Genes: WME_RS05160

90. 3-oxoacyl-[acyl-carrier-protein] synthase (n-C10:0) (3OAS100), EC 2.3.1.41
   H+ + Malonyl-[acyl-carrier protein] + Octanoyl-ACP (n-C8:0ACP) → 3-Oxodecanoyl-[acyl-carrier protein] + acyl carrier protein + CO2  (cytosol)
   Genes: WME_RS16010 and (WME_RS05165 or WME_RS15985)

91. 3-oxoacyl-[acyl-carrier-protein] reductase (n-C10:0) (3OAR100), EC 1.1.1.100
   3-Oxodecanoyl-[acyl-carrier protein] + H+ + NADPH ⇌ (R)-3-Hydroxydecanoyl-[acyl-carrier protein] + NADP+  (cytosol)
   Genes: WME_RS15990

92. 3-hydroxyacyl-[acyl-carrier-protein] dehydratase (n-C10:0) (3HAD100), EC 4.2.1.59
   (R)-3-Hydroxydecanoyl-[acyl-carrier protein] → H2O + trans-Dec-2-enoyl-[acyl-carrier protein]  (cytosol)

93. enoyl-[acyl-carrier-protein] reductase (NADH) (n-C10:0) (EAR100x), EC 1.3.1.9
   H+ + NADH + trans-Dec-2-enoyl-[acyl-carrier protein] → Decanoyl-ACP (n-C10:0ACP) + NAD+  (cytosol)
   Genes: WME_RS05160

94. 3-oxoacyl-[acyl-carrier-protein] synthase (n-C12:0) (3OAS120), EC 2.3.1.41
   Decanoyl-ACP (n-C10:0ACP) + H+ + Malonyl-[acyl-carrier protein] → 3-Oxododecanoyl-[acyl-carrier protein] + acyl carrier protein + CO2  (cytosol)
   Genes: WME_RS16010 and (WME_RS05165 or WME_RS15985)

95. 3-oxoacyl-[acyl-carrier-protein] reductase (n-C12:0) (3OAR120), EC 1.1.1.100
   3-Oxododecanoyl-[acyl-carrier protein] + H+ + NADPH ⇌ (R)-3-Hydroxydodecanoyl-[acyl-carrier protein] + NADP+  (cytosol)
   Genes: WME_RS15990

96. 3-hydroxyacyl-[acyl-carrier-protein] dehydratase (n-C12:0) (3HAD120), EC 4.2.1.59
   (R)-3-Hydroxydodecanoyl-[acyl-carrier protein] → H2O + trans-Dodec-2-enoyl-[acyl-carrier protein]  (cytosol)

97. enoyl-[acyl-carrier-protein] reductase (NADH) (n-C12:0) (EAR120x), EC 1.3.1.9
   H+ + NADH + trans-Dodec-2-enoyl-[acyl-carrier protein] → Dodecanoyl-ACP (n-C12:0ACP) + NAD+  (cytosol)
   Genes: WME_RS05160

98. 3-oxoacyl-[acyl-carrier-protein] synthase (n-C14:0) (3OAS140), EC 2.3.1.41
   Dodecanoyl-ACP (n-C12:0ACP) + H+ + Malonyl-[acyl-carrier protein] → 3-Oxotetradecanoyl-[acyl-carrier protein] + acyl carrier protein + CO2  (cytosol)
   Genes: (WME_RS05165 or WME_RS15985) and WME_RS16010

99. 3-oxoacyl-[acyl-carrier-protein] reductase (n-C14:0) (3OAR140), EC 1.1.1.100
   3-Oxotetradecanoyl-[acyl-carrier protein] + H+ + NADPH ⇌ (R)-3-Hydroxytetradecanoyl-[acyl-carrier protein] + NADP+  (cytosol)
   Genes: WME_RS15990

100. 3-hydroxyacyl-[acyl-carrier-protein] dehydratase (n-C14:0) (3HAD140), EC 4.2.1.59
   (R)-3-Hydroxytetradecanoyl-[acyl-carrier protein] → H2O + trans-Tetradec-2-enoyl-[acyl-carrier protein]  (cytosol)

101. enoyl-[acyl-carrier-protein] reductase (NADH) (n-C14:0) (EAR140x), EC 1.3.1.9
   H+ + NADH + trans-Tetradec-2-enoyl-[acyl-carrier protein] → Myristoyl-ACP (n-C14:0ACP) + NAD+  (cytosol)
   Genes: WME_RS05160

102. 3-oxoacyl-[acyl-carrier-protein] synthase (n-C16:0) (3OAS160), EC 2.3.1.41
   H+ + Malonyl-[acyl-carrier protein] + Myristoyl-ACP (n-C14:0ACP) → 3-Oxohexadecanoyl-[acyl-carrier protein] + acyl carrier protein + CO2  (cytosol)
   Genes: WME_RS16010 and (WME_RS05165 or WME_RS15985)

103. 3-oxoacyl-[acyl-carrier-protein] reductase (n-C16:0) (3OAR160), EC 1.1.1.100
   3-Oxohexadecanoyl-[acyl-carrier protein] + H+ + NADPH ⇌ R-3-hydroxypalmitoyl-[acyl-carrier protein] + NADP+  (cytosol)
   Genes: WME_RS15990

104. 3-hydroxyacyl-[acyl-carrier-protein] dehydratase (n-C16:0) (3HAD160), EC 4.2.1.59
   R-3-hydroxypalmitoyl-[acyl-carrier protein] → H2O + trans-Hexadec-2-enoyl-[acyl-carrier protein]  (cytosol)

105. enoyl-[acyl-carrier-protein] reductase (NADH) (n-C16:0) (EAR160x), EC 1.3.1.9
   H+ + NADH + trans-Hexadec-2-enoyl-[acyl-carrier protein] → NAD+ + Palmitoyl-ACP (n-C16:0ACP)  (cytosol)
   Genes: WME_RS05160

106. 3-oxoacyl-[acyl-carrier-protein] synthase (n-C18:0) (3OAS180), EC 2.3.1.41
   H+ + Malonyl-[acyl-carrier protein] + Palmitoyl-ACP (n-C16:0ACP) → 3-Oxooctadecanoyl-[acyl-carrier protein] + acyl carrier protein + CO2  (cytosol)
   Genes: WME_RS16010 and (WME_RS05165 or WME_RS15985)

107. 3-oxoacyl-[acyl-carrier-protein] reductase (n-C18:0) (3OAR180), EC 1.1.1.100
   3-Oxooctadecanoyl-[acyl-carrier protein] + H+ + NADPH ⇌ (R)-3-Hydroxyoctadecanoyl-[acyl-carrier protein] + NADP+  (cytosol)
   Genes: WME_RS15990

108. 3-hydroxyacyl-[acyl-carrier-protein] dehydratase (n-C18:0) (3HAD180), EC 4.2.1.59
   (R)-3-Hydroxyoctadecanoyl-[acyl-carrier protein] → H2O + trans-octadec-2-enoyl-[acyl-carrier protein]  (cytosol)

109. enoyl-[acyl-carrier-protein] reductase (NADH) (n-C18:0) (EAR180x), EC 1.3.1.9
   H+ + NADH + trans-octadec-2-enoyl-[acyl-carrier protein] → NAD+ + Octadecanoyl-ACP (n-C18:0ACP)  (cytosol)
   Genes: WME_RS05160

Genes: WME_RS15990, WME_RS16010, WME_RS05165, WME_RS15985, WME_RS05160, WME_RS05635